One subsystem of Ralstonia_solanacearum_GMI1000_SEED_model (cdanielmachado/carveme_paper), a genome-scale metabolic model of Ralstonia pseudosolanacearum GMI1000: 5 reactions and 5 genes.
The model file names no subsystems; reactions are grouped by the subsystem or pathway that their identifiers have in BiGG, VMH, KEGG or MetaCyc, so a group may be only a fragment of its pathway.

1. rxn07261, EC 2.7.8.1
   CMP + 2 H+ + Plasmenylethanolamine <=> CDPethanolamine + 1-Alkenyl-2-acylglycerol  (cytosol_0)
   Genes: mraY [WP_011002753.1] or RS_RS14240

2. CDPethanolamine 1 alkyl 2 acylglycerol ethanolaminephosphotransferase, EC 2.7.8.1
   CDPethanolamine + 1-Alkyl-2-acylglycerol <=> CMP + 2 H+ + 1-Alkyl-2-acylglycerophosphoethanolamine  (cytosol_0)
   Genes: RS_RS14240 or mraY [WP_011002753.1]

3. rxn07260, EC 3.1.3.-
   H2O + 2-Acyl-1-(1-alkenyl)-sn-glycero-3-phosphate <=> Phosphate + H+ + 1-Alkenyl-2-acylglycerol  (cytosol_0)
   Genes: WP_011004393.1

4. CDPcholine:1-alkenyl-2-acylglycerol cholinephosphotransferase, EC 2.7.8.22
   CDPcholine + 1-Alkenyl-2-acylglycerol <=> CMP + H+ + Plasmenylcholine  (cytosol_0)
   Genes: WP_011002319.1

5. Acyl CoA 1 O alk 1 enyl glycero 3 phosphocholine 2 O acyltransferase, EC 2.3.1.104, 2.3.1.25
   1-Alkenylglycerophosphocholine + Acyl-CoA <=> CoA + H+ + Plasmenylcholine  (cytosol_0)
   Genes: WP_011004253.1

Genes: mraY, RS_RS14240, WP_011004393.1, WP_011002319.1, WP_011004253.1

Subsystem: Ether lipid metabolism